iIS312_Amastigote_20260219_4274 (ranaabarghout/kinGEMs), a genome-scale metabolic model of an organism or community that the file does not name: subsystems with one or two reactions
The model file names no subsystems; reactions are grouped by the subsystem or pathway that their identifiers have in BiGG, VMH, KEGG or MetaCyc, so a group may be only a fragment of its pathway.

1. D1 pyrroline 5 carboxylate dehydrogenase  mitochondrial, EC 1.5.1.12
   L-Glutamate 5-semialdehyde + H2O + NADP+ => L-Glutamate + 2 H+ + NADPH  (mitochondria)
   Genes: TCDM_09940
2. L glutamate 5 semialdehyde dehydratase  reversible  mitochondrial
   L-Glutamate 5-semialdehyde => 1-Pyrroline-5-carboxylate + H2O + H+  (mitochondria)
Subsystem: Proline Metabolism

1. Pyrophosphate phosphohydrolase EC:3.6.1.1
   H2O + Diphosphate => H+ + 2 Phosphate  (peroxisome/glyoxysome)
   Genes: TCDM_13977
Subsystem: Purine catabolism

1. Malic enzyme (NAD), EC 1.1.1.38, 1.1.1.39
   L-Malate + NAD+ => CO2 + NADH + Pyruvate  (cytosol)
   Genes: TCDM_00813
2. Inorganic diphosphatase, EC 3.6.1.1
   H2O + Diphosphate => H+ + 2 Phosphate  (cytosol)
   Genes: TCDM_13977
Subsystem: Anaplerotic Reactions

1. 3-hydroxyacyl-CoA dehydrogenase
   3-Hydroxy-2-methylpropanoate + NAD+ => H+ + S Methylmalonate semialdehyde + NADH  (mitochondria)
   Genes: TCDM_04758
Subsystem: Caprolactam degradation

1. L-ribulokinase (L-ribulose)
   ATP C10H12N5O13P3 + L-Ribulose => ADP C10H12N5O10P2 + H+ + L-Ribulose 5-phosphate  (peroxisome/glyoxysome)
   Genes: TCDM_01240
Subsystem: Pentose and glucuronate interconversions

1. Tyrosine transaminase  irreversible  mitochondrial, EC 2.6.1.57, 2.6.1.5, 2.6.1.9, 2.6.1.1
   3-(4-Hydroxyphenyl)pyruvate + L-Glutamate => 2-Oxoglutarate + L-Tyrosine  (mitochondria)
   Genes: TCDM_00869 or TCDM_03633
Subsystem: Tyrosine metabolism

1. BIOMASS_t_cruzi
   1.241 3-Phospho-D-glycerate + 2.097 Acetyl-CoA + 1.236 2-Oxoglutarate + 0.4281 L-Alanine + 0.2557 L-Arginine + 0.0932 L-Asparagine + 0.1728 L-Aspartate + 35.115 ATP C10H12N5O13P3 + 0.0672 L-Cysteine + 0.397 D-Erythrose 4-phosphate + 0.0565 Ergosterol + 0.428 Glyceraldehyde 3-phosphate + 0.712 Beta D glucose 6 phosphate C6H11O9P + 0.1458 L-Glutamine + 0.2134 L-Glutamate + 0.2297 Glycine + 0.1023 GMP + 33.475 H2O + 0.096 L-Histidine + 0.106 L-Isoleucine + 0.3271 L-Leucine + 0.1184 L-Lysine + 0.0804 L-Methionine + 3.015 NAD+ + 14.405 NADPH + 8.066 Ammonium + 1.785 Oxaloacetate + 0.642 Phosphoenolpyruvate + 0.1049 L-Phenylalanine + 0.2059 L-Proline + 2.994 Pyruvate + 0.445 Alpha-D-Ribose 5-phosphate + 0.3193 L-Serine + 0.2134 L-Threonine + 0.0593 UMP + 0.255 L-Valine => 35.115 ADP C10H12N5O10P2 + 2.852 CO2 + 2.097 CoA + 33.475 H+ + 3.015 NADH + 14.405 NADP+ + 33.475 Phosphate  (cytosol)
Subsystem: Biomass and maintenance functions

1. Fatty acid  CoA ligase  hexadecanoate, EC 6.2.1.3
   ATP C10H12N5O13P3 + CoA + Hexadecanoate (n-C16:0) => AMP C10H12N5O7P + Palmitoyl-CoA (n-C16:0CoA) + Diphosphate  (cytosol)
   Genes: TCDM_06202 or TCDM_06206 or TCDM_06208 or TCDM_06209 or TCDM_07463 or TCDM_07762 or TCDM_11993
Subsystem: Fatty acid activation

1. Stearoyl-CoA desaturase (n-C18:0CoA -> n-C18:1CoA)
   H+ + NADPH + O2 + Stearyl CoA n C180CoA => 2 H2O + NADP+ + Oleoyl CoA n C1819CoA  (cytosol)
   Genes: TCDM_09345 or TCDM_09541
2. Acetyl Coa carboxylase  mitochondrial, EC 6.4.1.2
   Acetyl-CoA + ATP C10H12N5O13P3 + Bicarbonate => ADP C10H12N5O10P2 + H+ + Malonyl CoA + Phosphate  (mitochondria)
   Genes: TCDM_08578
Subsystem: Fatty acid synthesis

1. Galactokinase
   ATP C10H12N5O13P3 + D-Galactose => ADP C10H12N5O10P2 + Alpha-D-Galactose 1-phosphate + H+  (peroxisome/glyoxysome)
   Genes: TCDM_00121 or TCDM_00228
2. UDPglucose 4-epimerase
   UDPglucose => UDPgalactose  (peroxisome/glyoxysome)
   Genes: TCDM_01584
Subsystem: Galactose metabolism

1. Nicotinate-mononucleotide adenylyltransferase, EC 6.3.5.1
   ATP C10H12N5O13P3 + Deamino-NAD+ + L-Glutamine + H2O => AMP C10H12N5O7P + L-Glutamate + H+ + NAD+ + Diphosphate  (cytosol)
   Genes: TCDM_05072
Subsystem: NAD Metabolism

1. HCO3 equilibration reaction, EC 4.2.1.1
   CO2 + H2O => H+ + Bicarbonate  (mitochondria)
   Genes: TCDM_04595
Subsystem: Urea cycle/amino group metabolism

1. Dihydroxyacetone kinase, EC 2.7.1.29
   ATP C10H12N5O13P3 + Dihydroxyacetone => ADP C10H12N5O10P2 + Dihydroxyacetone phosphate + H+  (cytosol)
   Genes: TCDM_00153
Subsystem: Glycerolipid metabolism

1. Glycerate kinase, EC 2.7.1.31
   ATP C10H12N5O13P3 + (R)-Glycerate => 3-Phospho-D-glycerate + ADP C10H12N5O10P2 + H+  (cytosol)
   Genes: TCDM_06036
Subsystem: Glyoxylate Metabolism

1. Homoserine kinase, EC 2.7.1.39
   ATP C10H12N5O13P3 + L-Homoserine => ADP C10H12N5O10P2 + H+ + O-Phospho-L-homoserine  (cytosol)
   Genes: TCDM_02119
2. Threonine synthase, EC 4.2.3.1
   H2O + O-Phospho-L-homoserine => Phosphate + L-Threonine  (cytosol)
   Genes: TCDM_05925
Subsystem: Threonine and Lysine Metabolism

1. NAPRTase (rev), EC 2.4.2.11
   H+ + Nicotinate + 5-Phospho-alpha-D-ribose 1-diphosphate => Nicotinate D-ribonucleotide + Diphosphate  (cytosol)
   Genes: TCDM_04910
Subsystem: Nicotinate and nicotinamide metabolism

1. Nitrate reductase (NADH), EC 1.7.1.2, 1.7.1.1
   H+ + NADH + Nitrate => H2O + NAD+ + Nitrite  (cytosol)
   Genes: TCDM_08466 Closed in the default model.
Subsystem: Nitrogen metabolism

1. Myo-Inositol-1-phosphate synthase
   Beta D glucose 6 phosphate C6H11O9P => 1D-myo-Inositol 1-phosphate  (cytosol)
   Genes: TCDM_08270
Subsystem: Streptomycin biosynthesis